One subsystem of Path2Models BMID000000141433, a genome-scale metabolic model of Streptococcus suis (strain BM407): 2 reactions and 1 gene.
The model assigns no subsystems; reactions are grouped by the KEGG pathway of their KEGG reaction, so a group may be only a fragment of its pathway. Arrows are two-way because the pipeline did not curate directions.

1. (N-Acetylneuraminyl)-galactosylglucosylceramide N-acetylgalactosaminyltransferase, EC 2.4.1.165, 2.4.1.92
   H(+) + UDP + beta-D-GalNAc-(1->4)-[alpha-Neu5Ac-(2->3)]-beta-D-Gal-(1->4)-beta-D-Glc-(1<->1')-Cer <=> UDP-N-acetyl-alpha-D-galactosamine + alpha-N-acetylneuraminyl-(2->3)-alpha-D-galactosyl-(1->4)-beta-D-glucosyl-(1<->1)-ceramide  (intracellular)
   Genes: SSUBM407_RS10830

2. N-Acetyl-D-galactosaminyl-(N-acetylneuraminyl)-D-galactosyl-D- glucosylceramide N-acetylhexosaminohydrolase, EC 3.2.1.52
   H2O + beta-D-GalNAc-(1->4)-[alpha-Neu5Ac-(2->3)]-beta-D-Gal-(1->4)-beta-D-Glc-(1<->1')-Cer <=> N-acetyl-D-galactosamine + alpha-N-acetylneuraminyl-(2->3)-alpha-D-galactosyl-(1->4)-beta-D-glucosyl-(1<->1)-ceramide  (intracellular)
   Genes: SSUBM407_RS10830

Subsystem: Glycosphingolipid biosynthesis - ganglio series